One subsystem of Staphylococcus_aureus_RF122_SEED_model (yw595/SEED), a genome-scale metabolic model of Staphylococcus aureus RF122: 4 reactions and 2 genes.

1. L-Tyrosine:2-oxoglutarate aminotransferase, EC 2.6.1.1, 2.6.1.9
   2-Oxoglutarate + L-Tyrosine <=> L-Glutamate + p-hydroxyphenylpyruvate  (cytosol)
   Genes: peg.753

2. L-Phenylalanine:2-oxoglutarate aminotransferase, EC 2.6.1.1, 2.6.1.9
   2-Oxoglutarate + L-Phenylalanine <=> L-Glutamate + Phenylpyruvate  (cytosol)
   Genes: peg.753

3. L-Aspartate:2-oxoglutarate aminotransferase, EC 2.6.1.57
   Oxaloacetate + Pretyrosine <=> L-Aspartate + Prephenate  (cytosol)
   Genes: peg.753

4. Prephenate:NADP+ oxidoreductase(decarboxylating), EC 1.3.1.13
   NADP + Prephenate => NADPH + CO2 + p-hydroxyphenylpyruvate  (cytosol)
   Genes: peg.546

Genes: peg.546, peg.753

Subsystem: Phenylalanine and Tyrosine Branches from Chorismate